Arginine and proline metabolism in an organism or community that the file does not name
Subsystem of Vibrio_SEED_model (ashi198/FBA_analysis), a genome-scale metabolic model of an organism or community that the file does not name. It holds 30 reactions and 41 genes.
The model file names no subsystems; reactions are grouped by the subsystem or pathway that their identifiers have in BiGG, VMH, KEGG or MetaCyc, so a group may be only a fragment of its pathway.

reaction | equation | compartment | EC | gene rule | PMID
Creatinine iminohydrolase | H2O + H+ + Creatinine ⇌ NH3 + N-Methylhydantoin | cytosol_0 | 3.5.4.1, 3.5.4.21 | fig|6666666.1014822.peg.3875 or fig|6666666.1014822.peg.2300 or fig|6666666.1014822.peg.2852 | -
1-Pyrroline-4-hydroxy-2-carboxylate aminohydrolase (decyclizing) | NH3 + 2,5-Dioxopentanoate → H2O + H+ + 1-Pyrroline-4-hydroxy-2-carboxylate | cytosol_0 | 3.5.4.22 | fig|6666666.1014822.peg.4855 or fig|6666666.1014822.peg.2298 | -
gamma-glutamyl-gamma aminobutyric acid dehydrogenase | H2O + NADP + gamma-glutamyl-gamma-butyraldehyde → NADPH + 2 H+ + gamma-Glutamyl-GABA | cytosol_0 | 1.2.1.- | fig|6666666.1014822.peg.2503 or fig|6666666.1014822.peg.2548 | -
L-Arginine iminohydrolase | H2O + L-Arginine → NH3 + Citrulline | cytosol_0 | 3.5.3.6 | (fig|6666666.1014822.peg.52 or fig|6666666.1014822.peg.233) or (fig|6666666.1014822.peg.233 or fig|6666666.1014822.peg.52) | -
L arginine carboxy lyase agmatine forming | L-Arginine + H+ → CO2 + Agmatine | cytosol_0 | 4.1.1.19 | fig|6666666.1014822.peg.2928 | -
Agmatine amidinohydrolase | H2O + Agmatine → Urea + Putrescine | cytosol_0 | 3.5.3.11 | fig|6666666.1014822.peg.2929 | -
4-Guanidinobutanoate amidinohydrolase | H2O + 4-Guanidinobutanoate ⇌ Urea + GABA | cytosol_0 | 3.5.3.7 | fig|6666666.1014822.peg.4890 | -
L Arginine 4 aminobutanoate amidinotransferase | L-Arginine + GABA ⇌ Ornithine + 4-Guanidinobutanoate | cytosol_0 | 2.1.4.1 | fig|6666666.1014822.peg.3325 | -
L ornithine carboxy lyase putrescine forming | Ornithine + H+ → CO2 + Putrescine | cytosol_0 | 4.1.1.17 | fig|6666666.1014822.peg.3095 or fig|6666666.1014822.peg.3094 | -
N2-Acetyl-L-ornithine amidohydrolase | H2O + N-Acetylornithine ⇌ Acetate + Ornithine | cytosol_0 | 3.5.1.14, 3.5.1.16 | fig|6666666.1014822.peg.2040 | -
Carbamoyl-phosphate:L-ornithine carbamoyltransferase | Ornithine + Carbamoylphosphate → Phosphate + H+ + Citrulline | cytosol_0 | 2.1.3.3 | fig|6666666.1014822.peg.50 or fig|6666666.1014822.peg.764 or fig|6666666.1014822.peg.232 | -
Agmatine iminohydrolase | H2O + Agmatine → NH3 + N-Carbamoylputrescine | cytosol_0 | 3.5.3.12 | fig|6666666.1014822.peg.765 | -
succinyl-CoA:L-arginine N2-succinyltransferase | L-Arginine + Succinyl-CoA → CoA + H+ + N2-Succinyl-L-arginine | cytosol_0 | 2.3.1.109 | fig|6666666.1014822.peg.115 | -
N2-succinyl-L-arginine iminohydrolase (decarboxylating) | 2 H2O + 2 H+ + N2-Succinyl-L-arginine → CO2 + 2 NH3 + N2-Succinyl-L-ornithine | cytosol_0 | 2.6.1.69, 3.5.3.23 | fig|6666666.1014822.peg.52 or fig|6666666.1014822.peg.233 | -
N2-succinyl-L-ornithine:2-oxoglutarate 5-aminotransferase | 2-Oxoglutarate + N2-Succinyl-L-ornithine ⇌ L-Glutamate + N-Succinyl-L-glutamate 5-semialdehyde | cytosol_0 | 2.6.1.13, 2.6.1.81 | fig|6666666.1014822.peg.114 | -
ATP:L-glutamate 5-phosphotransferase | ATP + L-Glutamate ⇌ ADP + L-Glutamyl 5-phosphate | cytosol_0 | 2.7.2.11 | fig|6666666.1014822.peg.2295 | -
L glutamate 5 semialdehyde NADP plus 5 oxidoreductase phosphorylating | NADPH + H+ + L-Glutamyl 5-phosphate → NADP + Phosphate + L-Glutamate5-semialdehyde | cytosol_0 | 1.2.1.41 | fig|6666666.1014822.peg.2296 | -
L-glutamate 5-semialdehyde dehydratase (spontaneous) | L-Glutamate5-semialdehyde → H2O + H+ + 1-Pyrroline-5-carboxylate | cytosol_0 | - | unknown gene | -
L-Proline:NADP+ 5-oxidoreductase | NADP + L-Proline ⇌ NADPH + 2 H+ + 1-Pyrroline-5-carboxylate | cytosol_0 | 1.5.1.2 | fig|6666666.1014822.peg.2046 | -
L-Proline:NAD+ 5-oxidoreductase | NAD + L-Proline ⇌ NADH + 2 H+ + 1-Pyrroline-5-carboxylate | cytosol_0 | 1.5.1.2 | fig|6666666.1014822.peg.2046 | -
L-Glutamate 5-semialdehyde:NAD+ oxidoreductase | H2O + NAD + L-Glutamate5-semialdehyde → NADH + L-Glutamate + 2 H+ | cytosol_0 | 1.2.1.88, 1.5.1.12 | fig|6666666.1014822.peg.3898 | -
Acetyl-CoA:L-glutamate N-acetyltransferase | Acetyl-CoA + L-Glutamate → CoA + H+ + N-Acetyl-L-glutamate | cytosol_0 | 2.3.1.1 | fig|6666666.1014822.peg.2347 or fig|6666666.1014822.peg.91 or fig|6666666.1014822.peg.3197 or fig|6666666.1014822.peg.933 | -
N-succinyl-L-glutamate amidohydrolase | H2O + N-Succinyl-L-glutamate ⇌ L-Glutamate + Succinate | cytosol_0 | 3.5.1.96 | fig|6666666.1014822.peg.473 or fig|6666666.1014822.peg.473 | -
N-succinyl-L-glutamate 5-semialdehyde:NAD+ oxidoreductase | H2O + NAD + N-Succinyl-L-glutamate 5-semialdehyde → NADH + 2 H+ + N-Succinyl-L-glutamate | cytosol_0 | 1.2.1.-, 1.2.1.71 | fig|6666666.1014822.peg.116 | -
carbamoyl-phosphate:N2-acetyl-L-ornithine carbamoyltransferase | Carbamoylphosphate + N-Acetylornithine → Phosphate + H+ + N-Acetyl-L-citrulline | cytosol_0 | 2.1.3.9 | fig|6666666.1014822.peg.3326 or fig|6666666.1014822.peg.2059 | -
4-Aminobutyraldehyde:NAD+ oxidoreductase | H2O + NADP + 4-Aminobutanal → NADPH + 2 H+ + GABA | cytosol_0 | 1.2.1.3 | fig|6666666.1014822.peg.2925 or fig|6666666.1014822.peg.4001 or fig|6666666.1014822.peg.3629 or fig|6666666.1014822.peg.3599 | -
4-aminobutanal:NAD+ 1-oxidoreductase | H2O + NAD + 4-Aminobutanal → NADH + 2 H+ + GABA | cytosol_0 | 1.2.1.-, 1.2.1.19, 1.2.1.3 | (fig|6666666.1014822.peg.2925 or fig|6666666.1014822.peg.3599 or fig|6666666.1014822.peg.3629 or fig|6666666.1014822.peg.4001) or (fig|6666666.1014822.peg.2548 or fig|6666666.1014822.peg.2503) | -
rxn05126 | H2O + NAD + gamma-glutamyl-gamma-butyraldehyde → NADH + 2 H+ + gamma-Glutamyl-GABA | cytosol_0 | 1.2.1.- | fig|6666666.1014822.peg.2548 or fig|6666666.1014822.peg.2503 | -
N acetyl L glutamate 5 semialdehyde NADP plus 5 oxidoreductase phosphrylating | NADPH + H+ + n-acetylglutamyl-phosphate → NADP + Phosphate + 2-Acetamido-5-oxopentanoate | cytosol_0 | 1.2.1.38 | fig|6666666.1014822.peg.88 | -
Urea-1-carboxylate amidohydrolase | H2O + 3 H+ + Allophanate → 2 CO2 + 2 NH3 | cytosol_0 | 3.5.1.54 | fig|6666666.1014822.peg.1826 and fig|6666666.1014822.peg.1825 | -